Path2Models BMID000000142824: Aminoacyl-tRNA biosynthesis
Organism: Neisseria meningitidis serogroup B (strain M01-240149)
23 reactions and 25 genes.
The model assigns no subsystems; reactions are grouped by the KEGG pathway of their KEGG reaction, so a group may be only a fragment of its pathway. Arrows are two-way because the pipeline did not curate directions.

reaction | equation | compartment | EC | gene rule | PMID
MNXR55425_i: 10-Formyltetrahydrofolate:L-methionyl-tRNA N-formyltransferase | (6S)-5,6,7,8-tetrahydrofolate + N-formylmethionyl-tRNA(fMet) <-> 10-formyltetrahydrofolate(2-) + Met-tRNA(Met) | intracellular | 2.1.2.9 | NMBM01240149_1978 | -
MNXR48613_i: L-Methionine:tRNAMet ligase (AMP-forming) | H(+) + diphosphate(3-) + AMP + Met-tRNA(Met) <-> ATP + L-methionine zwitterion + tRNA(Met) | intracellular | 6.1.1.10 | NMBM01240149_0028 | -
MNXR55176_i: L-Cysteine:tRNA(Cys) ligase (AMP-forming) | H(+) + ATP + L-cysteine zwitterion + tRNA(Cys) <-> diphosphate(3-) + AMP + L-cysteinyl-tRNA(Cys) | intracellular | 6.1.1.16 | NMBM01240149_0097 | -
MNXR48752_i: L-glutamate:tRNA(Glu) ligase (AMP-forming) | ATP + L-glutamate + tRNA(Glu) <-> diphosphate(3-) + AMP + L-glutamyl-tRNA(Glu) | intracellular | 6.1.1.17, 6.1.1.24 | NMBM01240149_0003 | -
MNXR59559_i: Glu-tRNA(Gln):L-glutamine amido-ligase(ADP-forming) | H2O + ATP + L-glutamine zwitterion + L-glutamyl-tRNA(Glu) <-> 2 H(+) + ADP + L-glutamate + Gln-tRNA(Gln) + phosphate | intracellular | 6.3.5.7 | NMBM01240149_0797 or NMBM01240149_0799 or NMBM01240149_0800 | -
MNXR35885_i: L-Glutamine:tRNA(Gln) ligase (AMP-forming) | H(+) + diphosphate(3-) + AMP + Gln-tRNA(Gln) <-> ATP + L-glutamine zwitterion + tRNA(Gln) | intracellular | 6.1.1.18 | NMBM01240149_0621 | -
MNXR36000_i: Asp-tRNA(Asn):L-glutamine amido-ligase (ADP-forming) | H2O + ATP + L-glutamine zwitterion + L-aspartyl-tRNA(Asn) <-> 2 H(+) + ADP + L-glutamate + Asn-tRNA(Asn) + phosphate | intracellular | 6.3.5.6 | NMBM01240149_0797 or NMBM01240149_0799 or NMBM01240149_0800 | -
MNXR48610_i: L-Isoleucine:tRNA(Ile) ligase (AMP-forming) | H(+) + diphosphate(3-) + AMP + L-isoleucyl-tRNA(Ile) <-> L-isoleucine zwitterion + ATP + tRNA(Ile) | intracellular | 6.1.1.5 | NMBM01240149_0353 | -
MNXR48609_i: L-Histidine:tRNA(His) ligase (AMP-forming) | H(+) + diphosphate(3-) + AMP + L-histidyl-tRNA(His) <-> L-histidine zwitterion + ATP + tRNA(His) | intracellular | 6.1.1.21 | NMBM01240149_1243 | -
MNXR48614_i: L-Phenylalanine:tRNA(Ala) ligase (AMP-forming) | H(+) + diphosphate(3-) + AMP + L-phenylalanyl-tRNA(Phe) <-> ATP + tRNA(Phe) + L-phenylalanine | intracellular | 6.1.1.20 | NMBM01240149_1362 or NMBM01240149_1366 | -
MNXR48603_i: L-Arginine:tRNA(Arg) ligase (AMP-forming) | 2 H(+) + diphosphate(3-) + AMP + Arg-tRNA(Arg) <-> ATP + L-argininium(1+) + tRNA(Arg) | intracellular | 6.1.1.19 | NMBM01240149_0661 | -
MNXR48608_i: glycine:tRNA(Gly) ligase (AMP-forming) | H(+) + diphosphate(3-) + AMP + glycyl-tRNA(Gly) <-> glycine + ATP + tRNA(Gly) | intracellular | 6.1.1.14 | NMBM01240149_0256 or NMBM01240149_0258 | -
MNXR55086_i: L-Aspartate:tRNA(Asp) ligase (AMP-forming) | ATP + L-aspartate(1-) + tRNA(Asp) <-> diphosphate(3-) + AMP + L-aspartyl-tRNA(Asn) | intracellular | 6.1.1.12, 6.1.1.23 | NMBM01240149_1624 | -
MNXR48615_i: L-Serine:tRNA(Ser) ligase (AMP-forming) | H(+) + diphosphate(3-) + AMP + L-seryl-tRNA(Ser) <-> ATP + L-serine + tRNA(Ser) | intracellular | 6.1.1.11 | NMBM01240149_0499 | -
MNXR60695_i: L-serine:tRNASec ligase (AMP-forming) | H(+) + ATP + L-serine + tRNA(Sec) <-> diphosphate(3-) + AMP + L-seryl-tRNA(Sec) | intracellular | 6.1.1.11 | NMBM01240149_0499 | -
MNXR50045_i: L-Valine:tRNAVal ligase (AMP-forming) | H(+) + diphosphate(3-) + AMP + L-valyl-tRNA(Val) <-> L-valine zwitterion + ATP + tRNA(Val) | intracellular | 6.1.1.9 | NMBM01240149_1911 | -
MNXR39686_i: L-Alanine:tRNA(Ala) ligase (AMP-forming) | H(+) + diphosphate(3-) + AMP + Ala-tRNA(Ala) <-> ATP + L-alanine zwitterion + tRNA(Ala) | intracellular | 6.1.1.7 | NMBM01240149_0580 | -
MNXR55679_i: L-Lysine:tRNALys ligase (AMP-forming) | H(+) + ATP + L-lysinium(1+) + MNXM95609 <-> diphosphate(3-) + AMP + L-lysyl-tRNA(Lys) | intracellular | 6.1.1.6 | NMBM01240149_0739 | -
MNXR48611_i: L-Leucine:tRNA(Leu) ligase (AMP-forming) | H(+) + diphosphate(3-) + AMP + Leu-tRNA(Leu) <-> L-leucine zwitterion + ATP + tRNA(Leu) | intracellular | 6.1.1.4 | NMBM01240149_0295 | -
MNXR48616_i: L-Threonine:tRNA(Thr) ligase (AMP-forming) | H(+) + diphosphate(3-) + AMP + L-threonyl-tRNA(Thr) <-> L-threonine zwitterion + ATP + tRNA(Thr) | intracellular | 6.1.1.3 | NMBM01240149_1371 | -
MNXR48617_i: L-Tryptophan -tRNA(Trp) ligase (AMP-forming) | H(+) + diphosphate(3-) + AMP + L-tryptophyl-tRNA(Trp) <-> ATP + tRNA(Trp) + L-tryptophan zwitterion | intracellular | 6.1.1.2 | NMBM01240149_0695 | -
MNXR39679_i: L-Tyrosine:tRNA(Tyr) ligase (AMP-forming) | H(+) + diphosphate(3-) + AMP + L-tyrosyl-tRNA(Tyr) <-> ATP + L-tyrosine zwitterion + tRNA(Tyr) | intracellular | 6.1.1.1 | NMBM01240149_0351 | -
MNXR39691_i: L-proline:tRNA(Pro) ligase (AMP-forming) | H(+) + diphosphate(3-) + AMP + L-prolyl-tRNA(Pro) <-> L-proline + ATP + tRNA(Pro) | intracellular | 6.1.1.15 | NMBM01240149_0815 | -